# Cardiolipin Biosynthesis CL(18:1(9Z)/20:2(11Z,14Z)/18:2(9Z,12Z)/20:3(11Z,14Z,17Z)) (SMP0292660)

Organism: Mus musculus
Category: Metabolite Pathway / Metabolic

## Summary
Cardiolipin (CL) is an important component of the inner mitochondrial membrane where it constitutes about 20% of the total lipid composition. It is essential for the optimal function of numerous enzymes that are involved in mitochondrial energy metabolism (Wikipedia). Cardiolipin biosynthesis occurs mainly in the mitochondria, but there also exists an alternative synthesis route for CDP-diacylglycerol that takes place in the endoplasmic reticulum. This second route may supplement this pathway. All membrane-localized enzymes are coloured dark green in the image. First, dihydroxyacetone phosphate (or glycerone phosphate) from glycolysis is used by the cytosolic enzyme glycerol-3-phosphate dehydrogenase [NAD(+)] to synthesize sn-glycerol 3-phosphate. Second, the mitochondrial outer membrane enzyme glycerol-3-phosphate acyltransferase esterifies an acyl-group to the sn-1 position of sn-glycerol 3-phosphate to form 1-acyl-sn-glycerol 3-phosphate (lysophosphatidic acid or LPA). Third, the enzyme 1-acyl-sn-glycerol-3-phosphate acyltransferase converts LPA into phosphatidic acid (PA or 1,2-diacyl-sn-glycerol 3-phosphate) by esterifying an acyl-group to the sn-2 position of the glycerol backbone. PA is then transferred to the inner mitochondrial membrane to continue cardiolipin synthesis. Fourth, magnesium-dependent phosphatidate cytidylyltransferase catalyzes the conversion of PA into CDP-diacylglycerol. Fifth, CDP-diacylglycerol--glycerol-3-phosphate 3-phosphatidyltransferase synthesizes phosphatidylglycerophosphate (PGP). Sixth, phosphatidylglycerophosphatase and protein-tyrosine phosphatase dephosphorylates PGP to form phosphatidylglycerol (PG). Last, cardiolipin synthase catalyzes the synthesis of cardiolipin by transferring a phosphatidyl group from a second CDP-diacylglycerol to PG. It requires a divalent metal cation cofactor.

## Reactions among these elements
1. Dihydroxyacetone phosphate + NADH => Glycerol 3-phosphate + NAD; enzyme: Glycerol-3-phosphate dehydrogenase [NAD(+)], cytoplasmic (Gpd1)
2. Oleoyl-CoA + Glycerol 3-phosphate => Coenzyme A + LysoPA(18:1(9Z)/0:0); enzyme: Glycerol-3-phosphate acyltransferase (Gpam), glycerol-3-phosphate acyltransferase
3. LysoPA(18:1(9Z)/0:0) + Eicosadienoyl-CoA => Coenzyme A + PA(18:1(9Z)/20:2(11Z,14Z)); enzyme: 1-Acyl-sn-glycerol-3-phosphate acyltransferase epsilon

## Proteins
Glycerol-3-phosphate dehydrogenase [NAD(+)], cytoplasmic (Gpd1, P13707); Glycerol-3-phosphate dehydrogenase [NAD(+)], cytoplasmic (Gpd1, Q5DTS5); 1-Acyl-sn-glycerol-3-phosphate acyltransferase epsilon (Agpat5, Q9D1E8); 1-acyl-sn-glycerol-3-phosphate acyltransferase epsilon (Agpat5, Q8CGN6); Phosphatidate cytidylyltransferase 2 (Cds2, Q99L43); Phosphatidate cytidylyltransferase 2 (Cds2, Q6NSU1); CDP-diacylglycerol--glycerol-3-phosphate 3-phosphatidyltransferase, mitochondrial (Pgs1, Q8BHF7); CDP-diacylglycerol--glycerol-3-phosphate 3-phosphatidyltransferase, mitochondrial (Pgs1, Q8R4R7); Phosphatidylglycerophosphatase and protein-tyrosine phosphatase 1 (Ptpmt1, Q66GT5); Phosphatidylglycerophosphatase and protein-tyrosine phosphatase 1 (Ptpmt1, Q9D622); Glycerol-3-phosphate acyltransferase; Cardiolipin synthase

## Genes in the diagram
Gpam, Crls1

## Metabolites
Coenzyme A; Cytidine monophosphate; Cytidine triphosphate; Dihydroxyacetone phosphate; Eicosadienoyl-CoA; Glycerol 3-phosphate; Hydrogen Ion; LysoPA(18:1(9Z)/0:0); NAD; NADH; Oleoyl-CoA; PA(18:1(9Z)/20:2(11Z,14Z)); PG(16:0/16:0); Phosphate; Pyrophosphate; Water

## References
PMID 3027100, PMID 3755721, PMID 3015943, PMID 1721057, PMID 16682971, PMID 16141072